One subsystem of KBase model GCF_000011705.1, a genome-scale metabolic model of Burkholderia mallei ATCC 23344: 4 reactions and 7 genes.
The model file names no subsystems; reactions are grouped by the subsystem or pathway that their identifiers have in BiGG, VMH, KEGG or MetaCyc, so a group may be only a fragment of its pathway.

1. (R)-3-Hydroxybutanoate:NAD+ oxidoreductase, EC 1.1.1.30
   NAD + (R)-3-Hydroxybutanoate <=> NADH + H+ + Acetoacetate  (cytosol)
   Genes: BMAA0017 and BMAA0876

2. succinyl-CoA:acetoacetate CoA-transferase, EC 2.8.3.5
   Succinyl-CoA + Acetoacetate <=> Succinate + Acetoacetyl-CoA  (cytosol)
   Genes: BMA1107 or BMA1108

3. acetyl-CoA:acetoacetyl-CoA C-acetyltransferase (thioester-hydrolysing, carboxymethyl-forming), EC 2.3.3.10, 4.1.3.5
   H2O + Acetyl-CoA + Acetoacetyl-CoA => CoA + H+ + HMG-CoA  (cytosol)
   Genes: BMAA1212 and BMAA1214

4. (S)-3-hydroxy-3-methylglutaryl-CoA acetoacetate-lyase (acetyl-CoA-forming), EC 4.1.3.4
   HMG-CoA <=> Acetyl-CoA + Acetoacetate  (cytosol)
   Genes: BMAA1653

Subsystem: Synthesis and degradation of ketone bodies